One subsystem of 1327635.0 (lanl/friendlyNets), a genome-scale metabolic model of Sphingomonas psychrotolerans: 17 reactions and 23 genes.
The model file names no subsystems; reactions are grouped by the subsystem or pathway that their identifiers have in BiGG, VMH, KEGG or MetaCyc, so a group may be only a fragment of its pathway.

1. L-Aspartic acid:oxygen oxidoreductase (deaminating), EC 1.4.3.16, 1.4.3.2
   H2O + O2 + L-Aspartate => NH3 + H2O2 + Oxaloacetate  (cytosol)
   Genes: WP_100283197.1

2. L-Aspartate:2-oxoglutarate aminotransferase, EC 2.6.1.1
   2-Oxoglutarate + L-Aspartate <=> L-Glutamate + Oxaloacetate  (cytosol)
   Genes: WP_100282852.1 or WP_100281385.1 or WP_100280644.1 or WP_100282880.1 or WP_100283464.1

3. L-glutamine:D-fructose-6-phosphate isomerase (deaminating), EC 2.6.1.16
   L-Glutamine + D-fructose-6-phosphate <=> L-Glutamate + D-Glucosamine phosphate  (cytosol)
   Genes: WP_100283975.1

4. L-Glutamate:NAD+ oxidoreductase (deaminating), EC 1.4.1.2, 1.4.1.3, 1.4.1.4
   H2O + NAD + L-Glutamate <=> NADH + NH3 + 2-Oxoglutarate + H+  (cytosol)
   Genes: WP_100282328.1

5. L-Glutamate:NADP+ oxidoreductase (deaminating), EC 1.4.1.3, 1.4.1.4
   H2O + NADP + L-Glutamate <=> NADPH + NH3 + 2-Oxoglutarate + H+  (cytosol)
   Genes: WP_100282803.1 or WP_100282800.1

6. L-Glutamate:NADP+ oxidoreductase (transaminating), EC 1.4.1.13
   NADP + 2 L-Glutamate <=> NADPH + 2-Oxoglutarate + L-Glutamine + H+  (cytosol)
   Genes: WP_100282800.1 and WP_100282803.1

7. L-aspartate:L-glutamine amido-ligase (AMP-forming), EC 6.3.5.4
   L-Glutamine + H2O + ATP + L-Aspartate => L-Asparagine + PPi + AMP + L-Glutamate + 2 H+  (cytosol)
   Genes: WP_158299033.1

8. L-Glutamate:ammonia ligase (ADP-forming), EC 6.3.1.2
   ATP + NH3 + L-Glutamate => ADP + Phosphate + L-Glutamine + H+  (cytosol)
   Genes: WP_100282097.1

9. L-Glutamine amidohydrolase, EC 3.5.1.2, 3.5.1.38, 6.3.5.4
   H2O + L-Glutamine => NH3 + L-Glutamate  (cytosol)
   Genes: WP_100280637.1 or WP_158298828.1 or WP_100281274.1 or WP_100281276.1

10. (S)-1-pyrroline-5-carboxylate:NADP+ oxidoreductase, EC 1.5.1.12
   2 H2O + NADP + 1-Pyrroline-5-carboxylate <=> NADPH + L-Glutamate + H+  (cytosol)
   Genes: WP_100280532.1

11. L-glutamine:D-fructose-6-phosphate isomerase (deaminating), EC 2.6.1.16
   L-Glutamine + 6-O-phosphonato-beta-D-fructofuranose => L-Glutamate + D-Glucosamine phosphate  (cytosol)

12. aspartate racemase, EC 5.1.1.13
   L-Aspartate <=> D-Aspartate  (cytosol)
   Genes: WP_100281443.1

13. Succinate-semialdehyde:NAD+ oxidoreductase, EC 1.2.1.16, 1.2.1.24
   4-Oxobutanoate + H2O + NAD => NADH + Succinate + 2 H+  (cytosol)
   Genes: WP_100283129.1

14. Carbon-dioxide:ammonia ligase (ADP-forming,carbamate-phosphorylating), EC 6.3.4.16, 6.3.4.16-
   H2O + 2 ATP + CO2 + NH3 => Carbamoylphosphate + 2 ADP + Phosphate + 3 H+  (cytosol)
   Genes: WP_100281316.1

15. L-Alanine:NAD+ oxidoreductase (deaminating), EC 1.4.1.1
   H2O + NAD + L-Alanine <=> NADH + NH3 + Pyruvate + H+  (cytosol)
   Genes: WP_100281632.1

16. L-Citrulline:L-aspartate ligase (AMP-forming), EC 6.3.4.5
   Citrulline + ATP + L-Aspartate => PPi + AMP + 2 H+ + L-Argininosuccinate  (cytosol)
   Genes: WP_100283648.1

17. 2-(Nomega-L-arginino)succinate arginine-lyase (fumarate-forming), EC 4.3.2.1
   L-Argininosuccinate <=> L-Arginine + Fumarate  (cytosol)
   Genes: WP_100284415.1

Genes: WP_100283197.1, WP_158299033.1, WP_100284415.1, WP_100283975.1, WP_100282328.1, WP_100281443.1, WP_100283129.1, WP_100282097.1, WP_100281316.1, WP_100280637.1, WP_158298828.1, WP_100281274.1, WP_100281276.1, WP_100282803.1, WP_100282800.1, WP_100281632.1, WP_100282852.1, WP_100281385.1, WP_100280644.1, WP_100282880.1, WP_100283464.1, WP_100283648.1, WP_100280532.1

Subsystem: Alanine, aspartate and glutamate metabolism